AGORA2 Helicobacter pylori GAMchJs114i: Urea cycle
Organism: Helicobacter pylori GAMchJs114i
5 reactions and 8 genes.
Reactions are grouped by the subsystem they have in other AGORA2 strains.

1. Arginase (ARGN), EC 3.5.3.1
   L-arginine + Water -> Ornithine + Urea  (cytoplasm)
   Genes: WP_025450122.1 or HMPREF1432_RS08060

2. Glycine Amidinotransferase, Cytosolic (GLYAMDTRc), EC 2.1.4.1
   L-arginine + Glycine <-> guanidinoacetic acid + Ornithine  (cytoplasm)
   Genes: HMPREF1432_RS03650 or WP_002207874.1

3. Ornithine Decarboxylase (ORNDC), EC 4.1.1.17
   proton + Ornithine -> Carbon dioxide + Putrescine  (cytoplasm)
   Genes: WP_001973417.1 or HMPREF1432_RS06790

4. Spermidine Synthase (SPMS), EC 2.5.1.16
   S-Adenosylmethioninamine + Putrescine -> 5-Methylthioadenosine + proton + Spermidine  (cytoplasm)
   Genes: HMPREF1432_RS09035 or WP_025450144.1

5. L-Glutamate 5-Semialdehyde Dehydratase (Spontaneous) (G5SADs)
   L-Glutamate 5-semialdehyde -> 1-Pyrroline-5-carboxylate + Water + proton  (cytoplasm)